Folate metabolism in Homo sapiens
Subsystem of Generic genome-scale metabolic model of Homo sapiens (QuantitativeBiology/ai-hackathon-humangem), a genome-scale metabolic model of Homo sapiens. It holds 64 reactions and 18 genes.

- dihydrobiopterin + H+ + NADH <-> NAD+ + tetrahydrobiopterin in the cytosol. 5,6,7,8-tetrahydrobiopterin:NAD+ oxidoreductase (EC 1.5.1.34), encoded by QDPR. PMID 7317032.
- folate + NADH <-> dihydrofolate + NAD+ in the cytosol. dihydrofolate:NAD+ oxidoreductase (EC 1.5.1.3), encoded by DHFR2 or DHFR. PMID 15153070, 1631094, 6882460.
- dihydrofolate + H+ + NADH <-> NAD+ + THF in the cytosol. 5,6,7,8-tetrahydrofolate:NAD+ oxidoreductase (EC 1.5.1.3), encoded by DHFR2 or DHFR. PMID 15153070, 1631094, 6882460.
- formaldehyde + THF -> 5,10-methylene-THF + H2O in the cytosol. formaldehyde to 5,10-methylene-THF conversion, no gene assigned.
- 5,10-methenyl-THF + NADPH <-> 5,10-methylene-THF + NADP+ in the cytosol. 5,10-methylenetetrahydrofolate:NADP+ oxidoreductase (EC 1.5.1.5), encoded by MTHFD1. PMID 12937168, 14597174, 15033905, 16171773, 23838, 3053686, 8218174.
- 5,10-methylene-THF + 2 H+ + NADPH -> 5-methyl-THF + NADP+ in the cytosol. 5-methyltetrahydrofolate:NADP+ oxidoreductase (EC 1.5.1.20), encoded by MTHFR. PMID 7920641.
- 5,10-methylene-THF + 2 H+ + NADH -> 5-methyl-THF + NAD+ in the cytosol. 5-methyltetrahydrofolate:NAD+ oxidoreductase (EC 1.5.1.20), encoded by MTHFR. PMID 1119805, 2383427.
- 5,10-methenyl-THF + NADH <-> 5,10-methylene-THF + NAD+ in the cytosol. 5,10-methylenetetrahydrofolate:NAD+ oxidoreductase (EC 1.5.1.5), encoded by MTHFD1.
- dihydrofolate + H+ + NADPH <-> NADP+ + THF in the cytosol. 5,6,7,8-tetrahydrofolate:NADP+ oxidoreductase (EC 1.5.1.3), encoded by DHFR2 or DHFR. PMID 15153070, 16171773, 1631094, 6882460, 962851.
- ATP + formate + THF -> 10-formyl-THF + ADP + Pi in the cytosol. Formate:tetrahydrofolate ligase (ADP-forming) (EC 3.5.4.9, 6.3.4.3), encoded by MTHFD1. PMID 12024029, 16171773, 3053686.
- 10-formyl-THF + H2O + NADP+ -> CO2 + H+ + NADPH + THF in the cytosol. 10-formyltetrahydrofolate:NADP+ oxidoreductase (EC 1.5.1.6), encoded by ALDH1L2 or ALDH1L1. PMID 10204077, 12065246, 2733692, 3196754.
- 4 ATP + 4 glutamate + THF -> 4 ADP + 4 H+ + pentaglutamyl-folate(THF) + 4 Pi in the cytosol. folylpolyglutamate synthase (glutamate) (EC 6.3.2.17), encoded by FPGS.
- ATP + glutamate + pentaglutamyl-folate(THF) -> ADP + H+ + hexaglutamyl-folate(THF) + Pi in the cytosol. folylpolyglutamate synthase (glutamate) (EC 6.3.2.17), encoded by FPGS.
- ATP + glutamate + hexaglutamyl-folate(THF) -> ADP + H+ + heptaglutamyl-folate(THF) + Pi in the cytosol. folylpolyglutamate synthase (glutamate) (EC 6.3.2.17), encoded by FPGS.
- 10-formyl-THF + H+ <-> 5,10-methenyl-THF + H2O in the cytosol. 5,10-Methenyltetrahydrofolate 5-hydrolase (decyclizing) (EC 3.5.4.9), encoded by MTHFD1. PMID 12937168, 16171773, 3053686.
- 5,10-methenyl-THF + NH3 <-> 5-formiminotetrahydrofolate + H+ in the cytosol. 5-Formiminotetrahydrofolate ammonia-lyase (cyclizing) (EC 4.3.1.4), encoded by FTCD. PMID 10673422, 10773664, 14697341, 15272307, 7050870.
- 10-formyl-THF + 4 ATP + 4 glutamate -> 10-formyl-THF-glu(5) + 4 ADP + 4 H+ + 4 Pi in the cytosol. 10-Formyltetrahydrofolate:L-glutamate ligase (ADP-forming) (EC 6.3.2.17), encoded by FPGS.
- 10-formyl-THF-glu(5) + ATP + glutamate -> 10-formyl-THF-glu(6) + ADP + H+ + Pi in the cytosol. folylpolyglutamate synthase (10-formyl-THF-glu(5)) (EC 6.3.2.17), encoded by FPGS.
- 10-formyl-THF-glu(6) + ATP + glutamate -> 10-formyl-THF-glu(7) + ADP + H+ + Pi in the cytosol. folylpolyglutamate synthase (10-formyl-THF-glu(6)) (EC 6.3.2.17), encoded by FPGS.
- folate + NADPH <-> dihydrofolate + NADP+ in the cytosol. dihydrofolate:NADP+ oxidoreductase (EC 1.5.1.3), encoded by DHFR2 or DHFR. PMID 15153070, 16171773, 1631094, 4396284, 6882460, 962851.
- 4 ATP + dihydrofolate + 4 glutamate -> 4 ADP + 4 H+ + pentaglutamyl-folate(DHF) + 4 Pi in the cytosol. folylpolyglutamate synthase (dihydrofolate) (EC 6.3.2.17), encoded by FPGS.
- ATP + glutamate + pentaglutamyl-folate(DHF) -> ADP + H+ + hexaglutamyl-folate(DHF) + Pi in the cytosol. folylpolyglutamate synthase (glutamate) (EC 6.3.2.17), encoded by FPGS.
- ATP + glutamate + hexaglutamyl-folate(DHF) -> ADP + H+ + heptaglutamyl-folate(DHF) + Pi in the cytosol. folylpolyglutamate synthase (glutamate) (EC 6.3.2.17), encoded by FPGS.
- folate + NADPH -> dihydrofolate + NADP+ in the mitochondria. dihydrofolate:NADP+ oxidoreductase (EC 1.5.1.3), encoded by DHFR2 or DHFR. PMID 15153070, 16171773, 1631094, 4396284, 6882460, 962851.
- dihydrofolate + H+ + NADPH <-> NADP+ + THF in the mitochondria. 5,6,7,8-tetrahydrofolate:NADP+ oxidoreductase (EC 1.5.1.3), encoded by DHFR2 or DHFR. PMID 15153070, 16171773, 1631094, 6882460, 962851.
- ATP + formate + THF -> 10-formyl-THF + ADP + Pi in the mitochondria. Formate:tetrahydrofolate ligase (ADP-forming) (EC 3.5.4.9, 6.3.4.3), encoded by MTHFD2 or MTHFD1L or MTHFD2L. PMID 12024029, 16171773, 3053686.
- 10-formyl-THF + H+ <-> 5,10-methenyl-THF + H2O in the mitochondria. 5,10-Methenyltetrahydrofolate 5-hydrolase (decyclizing) (EC 3.5.4.9), encoded by MTHFD2 or MTHFD1L or MTHFD2L. PMID 12937168, 16171773, 3053686.
- 5,10-methenyl-THF + NADH <-> 5,10-methylene-THF + NAD+ in the mitochondria. 5,10-methylenetetrahydrofolate:NAD+ oxidoreductase (EC 1.5.1.15), encoded by MTHFD2 or MTHFD2L. PMID 12024029, 1392622, 16171773, 3258307, 8218174.
- 5,10-methenyl-THF + NADPH <-> 5,10-methylene-THF + NADP+ in the mitochondria. 5,10-methylenetetrahydrofolate:NADP+ oxidoreductase (EC 1.5.1.5), encoded by MTHFD2 or MTHFD1 or MTHFD1L. PMID 12937168, 14597174, 15033905, 16171773, 23838, 3053686, 8218174.
- 5,10-methenyl-THF + H2O -> 5-formyl-THF + H+ in the mitochondria. serine hydroxymethyltransferase (5,10-methenyl-THF) (EC 2.1.2.10), encoded by SHMT2. PMID 11087421.
- 5-formyl-THF + ATP -> 5,10-methenyl-THF + ADP + Pi in the mitochondria. 5-Formyltetrahydrofolate cyclo-ligase (ADP-forming) (EC 6.3.3.2), encoded by MTHFS. PMID 12207015, 12764149, 8522195.
- 10-formyl-THF + 4 ATP + 4 glutamate -> 10-formyl-THF-glu(5) + 4 ADP + 4 H+ + 4 Pi in the mitochondria. 10-Formyltetrahydrofolate:L-glutamate ligase (ADP-forming) (EC 6.3.2.17), encoded by FPGS.
- 10-formyl-THF-glu(5) + ATP + glutamate -> 10-formyl-THF-glu(6) + ADP + H+ + Pi in the mitochondria. folylpolyglutamate synthase (10-formyl-THF-glu(5)) (EC 6.3.2.17), encoded by FPGS.
- 10-formyl-THF-glu(6) + ATP + glutamate -> 10-formyl-THF-glu(7) + ADP + H+ + Pi in the mitochondria. folylpolyglutamate synthase (10-formyl-THF-glu(6)) (EC 6.3.2.17), encoded by FPGS.
- 4 ATP + 4 glutamate + THF -> 4 ADP + 4 H+ + pentaglutamyl-folate(THF) + 4 Pi in the mitochondria. folylpolyglutamate synthase (glutamate) (EC 6.3.2.17), encoded by FPGS.
- ATP + glutamate + pentaglutamyl-folate(THF) -> ADP + H+ + hexaglutamyl-folate(THF) + Pi in the mitochondria. folylpolyglutamate synthase (glutamate) (EC 6.3.2.17), encoded by FPGS.
- ATP + glutamate + hexaglutamyl-folate(THF) -> ADP + H+ + heptaglutamyl-folate(THF) + Pi in the mitochondria. folylpolyglutamate synthase (glutamate) (EC 6.3.2.17), encoded by FPGS.
- 4 ATP + dihydrofolate + 4 glutamate -> 4 ADP + 4 H+ + pentaglutamyl-folate(DHF) + 4 Pi in the mitochondria. folylpolyglutamate synthase (dihydrofolate) (EC 6.3.2.17), encoded by FPGS.
- ATP + glutamate + pentaglutamyl-folate(DHF) -> ADP + H+ + hexaglutamyl-folate(DHF) + Pi in the mitochondria. folylpolyglutamate synthase (glutamate) (EC 6.3.2.17), encoded by FPGS.
- ATP + glutamate + hexaglutamyl-folate(DHF) -> ADP + H+ + heptaglutamyl-folate(DHF) + Pi in the mitochondria. folylpolyglutamate synthase (glutamate) (EC 6.3.2.17), encoded by FPGS.
- GTP + H2O -> cPMP + PPi in the cytosol. GTP 3',8-cyclase [(8S)-3',8-cyclo-7,8-dihydroguanosine 5'-triphosphate-forming] (EC 4.1.99.22, 4.6.1.17), encoded by MOCS1.
- cPMP + 7 H+ + 8 NADPH + 2 PAPS -> 8 H2O + molybdopterin + 8 NADP+ + 2 PAP in the cytosol. molybdenum cofactor synthesis (cPMP) (EC 2.8.1.12), encoded by MOCS2.
- ATP + H+ + molybdopterin -> adenylated molybdopterin + PPi in the cytosol. ATP:molybdopterin adenylyltransferase (EC 2.7.7.75), encoded by GPHN.
- 10-formyl-THF-glu(7) + H2O -> 10-formyl-THF-glu(6) + glutamate in the extracellular. gamma-glutamyl hydrolase (10-formyl-THF-glu(7)) (EC 3.4.19.9), encoded by GGH.
- 10-formyl-THF-glu(6) + H2O -> 10-formyl-THF-glu(5) + glutamate in the extracellular. gamma-glutamyl hydrolase (10-formyl-THF-glu(6)) (EC 3.4.19.9), encoded by GGH.
- 10-formyl-THF-glu(5) + 4 H2O -> 10-formyl-THF + 4 glutamate in the extracellular. gamma-glutamyl hydrolase (10-formyl-THF-glu(5)) (EC 3.4.19.9), encoded by GGH.
- 10-formyl-THF-glu(7) + H2O -> 10-formyl-THF-glu(6) + glutamate in the lysosome. gamma-glutamyl hydrolase (10-formyl-THF-glu(7)) (EC 3.4.19.9), encoded by GGH.
- 10-formyl-THF-glu(6) + H2O -> 10-formyl-THF-glu(5) + glutamate in the lysosome. gamma-glutamyl hydrolase (10-formyl-THF-glu(6)) (EC 3.4.19.9), encoded by GGH.
- 10-formyl-THF-glu(5) + 4 H2O -> 10-formyl-THF + 4 glutamate in the lysosome. gamma-glutamyl hydrolase (10-formyl-THF-glu(5)) (EC 3.4.19.9), encoded by GGH.
- H2O + heptaglutamyl-folate(DHF) -> glutamate + hexaglutamyl-folate(DHF) in the extracellular. gamma-glutamyl hydrolase (heptaglutamyl-folate(DHF)) (EC 3.4.19.9), encoded by GGH.
- H2O + hexaglutamyl-folate(DHF) -> glutamate + pentaglutamyl-folate(DHF) in the extracellular. gamma-glutamyl hydrolase (hexaglutamyl-folate(DHF)) (EC 3.4.19.9), encoded by GGH.
- 4 H2O + pentaglutamyl-folate(DHF) -> dihydrofolate + 4 glutamate in the extracellular. gamma-glutamyl hydrolase (pentaglutamyl-folate(DHF)) (EC 3.4.19.9), encoded by GGH.
- H2O + heptaglutamyl-folate(DHF) -> glutamate + hexaglutamyl-folate(DHF) in the lysosome. gamma-glutamyl hydrolase (heptaglutamyl-folate(DHF)) (EC 3.4.19.9), encoded by GGH.
- H2O + hexaglutamyl-folate(DHF) -> glutamate + pentaglutamyl-folate(DHF) in the lysosome. gamma-glutamyl hydrolase (hexaglutamyl-folate(DHF)) (EC 3.4.19.9), encoded by GGH.
- 4 H2O + pentaglutamyl-folate(DHF) -> dihydrofolate + 4 glutamate in the lysosome. gamma-glutamyl hydrolase (pentaglutamyl-folate(DHF)) (EC 3.4.19.9), encoded by GGH.
- H2O + heptaglutamyl-folate(THF) -> glutamate + hexaglutamyl-folate(THF) in the extracellular. gamma-glutamyl hydrolase (heptaglutamyl-folate(THF)) (EC 3.4.19.9), encoded by GGH.
- H2O + hexaglutamyl-folate(THF) -> glutamate + pentaglutamyl-folate(THF) in the extracellular. gamma-glutamyl hydrolase (hexaglutamyl-folate(THF)) (EC 3.4.19.9), encoded by GGH.
- 4 H2O + pentaglutamyl-folate(THF) -> 4 glutamate + THF in the extracellular. tetrahydropteroyl-poly-gamma-glutamate gamma-glutamylhydrolase (EC 3.4.19.9), encoded by GGH.
- H2O + heptaglutamyl-folate(THF) -> glutamate + hexaglutamyl-folate(THF) in the lysosome. gamma-glutamyl hydrolase (heptaglutamyl-folate(THF)) (EC 3.4.19.9), encoded by GGH.
- H2O + hexaglutamyl-folate(THF) -> glutamate + pentaglutamyl-folate(THF) in the lysosome. gamma-glutamyl hydrolase (hexaglutamyl-folate(THF)) (EC 3.4.19.9), encoded by GGH.
- 4 H2O + pentaglutamyl-folate(THF) -> 4 glutamate + THF in the lysosome. tetrahydropteroyl-poly-gamma-glutamate gamma-glutamylhydrolase (EC 3.4.19.9), encoded by GGH.
- 5-formyl-THF + ATP -> 5,10-methenyl-THF + ADP + Pi in the cytosol. 5-Formyltetrahydrofolate cyclo-ligase (ADP-forming) (EC 6.3.3.2), encoded by MTHFS.
- formate + NAD+ -> CO2 + NADH in the cytosol. formate:NAD+ oxidoreductase (EC 1.5.1.6), encoded by ALDH1L2 or ALDH1L1.
- 5-formyl-THF + glutamate -> H+ + THF + N-formyl-L-glutamate in the cytosol. 5-Formyltetrahydrofolate:L-glutamate N-formiminotransferase (EC 2.1.2.5), encoded by FTCD.

Genes: QDPR, FTCD, DHFR2, DHFR, ALDH1L2, ALDH1L1, MTHFD1, MTHFD2, MTHFD1L, MTHFD2L, MTHFR, SHMT2, MTHFS, MOCS1, MOCS2, GPHN, FPGS, GGH